Bacterial chemotaxis - Clostridium sp. SY8519
KEGG pathway cls02030
Organism: Clostridium sp. SY8519 (Prokaryotes > Bacteria > Clostridia > Clostridium)
Projected from a reference pathway through KEGG orthologs, so not all of it need apply to this organism.
Only part of this genome's gene assignments is listed here.
Class: Cellular Processes > Cell motility

[Interactions and regulation (reference wiring, genes placed by orthology)]
D-Ribose activates RbsB.

[Genes]
RbsB (CXIVA_13890): periplasmic sugar-binding protein [K10439]
